SRR9275069.asm1 (Gibbons-Lab/2021_microbiome_course_data): Methionine Metabolism
Organism: an organism or community that the file does not name
28 reactions and 18 genes.
The model file names no subsystems; reactions are grouped by the subsystem or pathway that their identifiers have in BiGG, VMH, KEGG or MetaCyc, so a group may be only a fragment of its pathway.

1. Acireductone dioxygenase, EC 1.13.11.54
   1,2-Dihydroxy-5-(methylthio)pent-1-en-3-one + O2 -> 4-Methylthio-2-oxobutanoate + Formate + H+  (cytosol)

2. Methionine transaminase, EC 2.6.1.5, 2.6.1.57
   4-Methylthio-2-oxobutanoate + L-Glutamate <-> 2-Oxoglutarate + H+ + L-Methionine  (cytosol)
   Genes: k141_48_64

3. Methionine adenosyltransferase, EC 2.5.1.6
   ATP + H2O + L-Methionine -> S-Adenosyl-L-methionine + Phosphate + Diphosphate  (cytosol)
   Genes: k141_22_55

4. Cytosine 5 methyltransferase, EC 2.1.1.37
   S-Adenosyl-L-methionine + Cytosine <-> 5-Methylcytosine + S-Adenosyl-L-homocysteine + H+  (cytosol)

5. S-adenosylhomocysteine nucleosidase, EC 3.2.2.9
   S-Adenosyl-L-homocysteine + H2O -> Adenine + S-Ribosyl-L-homocysteine  (cytosol)
   Genes: k141_31_191 or k141_43_6

6. S-ribosylhomocysteine cleavage enzyme, EC 4.4.1.21
   S-Ribosyl-L-homocysteine -> 4,5-dihydroxy-2,3-pentanedione + L-Homocysteine  (cytosol)
   Genes: k141_31_196

7. Adenosylhomocysteinase, EC 3.3.1.1
   S-Adenosyl-L-homocysteine + H2O <-> Adenosine + L-Homocysteine  (cytosol)
   Genes: k141_31_157

8. Cystathionine beta synthase, EC 4.2.1.22
   L-Homocysteine + L-Serine -> L-Cystathionine + H2O  (cytosol)
   Genes: k141_31_200

9. Cystathionine g lyase, EC 4.4.1.1
   L-Cystathionine + H2O -> 2-Oxobutanoate + L-Cysteine + Ammonium  (cytosol)
   Genes: k141_13_45 or k141_31_199

10. Metb1 (rev), EC 2.5.1.48
   O Acetyl L homoserine + L-Cysteine <-> Acetate + L-Cystathionine + H+  (cytosol)
   Genes: k141_13_45

11. HCYSS2
   Acetate + H+ + L-Homocysteine + Sulfite + Oxidized thioredoxin -> O Acetyl L homoserine + Reduced thioredoxin + Thiosulfate  (cytosol)
   Genes: k141_42_32

12. O acetylhomoserine  thiol  lyase, EC 2.5.1.49
   O Acetyl L homoserine + Methanethiol -> Acetate + H+ + L-Methionine  (cytosol)
   Genes: k141_42_32

13. Methionine g lyase, EC 4.4.1.11
   H2O + L-Methionine -> 2-Oxobutanoate + Methanethiol + Ammonium  (cytosol)
   Genes: k141_13_45 or k141_31_199 or k141_42_32

14. MS_1
   L-Homocysteine + 5 Methyltetrahydropteroyltri L glutamate C25H36N8O12 <-> Tetrahydropteroyltri L glutamate C24H34N8O12 + L-Methionine  (cytosol)
   Genes: k141_31_75

15. O acetylhomoserine  thiol  lyase, EC 2.5.1.49
   O Acetyl L homoserine + Hydrogen sulfide -> Acetate + H+ + L-Homocysteine  (cytosol)
   Genes: k141_13_45 or k141_42_32

16. Homocysteine S-methyltransferase, EC 2.1.1.10
   S-Adenosyl-L-methionine + L-Homocysteine -> S-Adenosyl-L-homocysteine + H+ + L-Methionine  (cytosol)
   Genes: k141_52_128

17. Homocysteine Methyltransferase, EC 2.1.1.10
   L-Homocysteine + S-Methyl-L-methionine -> H+ + 2 L-Methionine  (cytosol)

18. Methionine synthase, EC 2.1.1.13
   5-Methyltetrahydrofolate + L-Homocysteine -> H+ + L-Methionine + 5,6,7,8-Tetrahydrofolate  (cytosol)
   Genes: k141_51_12

19. 5 methyltetrahydropteroyltriglutamate homocysteine S methyltransferase, EC 2.1.1.14
   L-Homocysteine + 5 Methyltetrahydropteroyltri L glutamate C25H36N8O12 -> Tetrahydropteroyltri L glutamate C24H34N8O12 + L-Methionine  (cytosol)
   Genes: k141_51_12

20. O succinylhomoserine lyase  H2S, EC 2.5.1.-, 2.5.1.48
   Hydrogen sulfide + O-Succinyl-L-homoserine <-> L-Homocysteine + Succinate + H+  (cytosol)
   Genes: k141_13_45 or k141_31_199

21. O-succinylhomoserine lyase (H2S), EC 2.5.1.-, 2.5.1.48
   Hydrogen sulfide + O-Succinyl-L-homoserine <-> H+ + L-Homocysteine + Succinate  (cytosol)
   Genes: k141_13_45 or k141_42_32

22. L-methionine-S-oxide reductase, EC 1.8.4.13, 1.8.4.14
   L-Methionine Sulfoxide + Reduced thioredoxin -> H2O + L-Methionine + Oxidized thioredoxin  (cytosol)
   Genes: k141_48_125

23. L-methionine-R-sulfoxide reductase, EC 1.8.4.14
   L-methionine-R-sulfoxide + Reduced thioredoxin -> H2O + L-Methionine + Oxidized thioredoxin  (cytosol)
   Genes: k141_48_125

24. Cystathionine b-lyase, EC 4.4.1.8
   L-Cystathionine + H2O -> L-Homocysteine + Ammonium + Pyruvate  (cytosol)
   Genes: k141_13_45 or k141_22_48 or k141_31_199 or k141_41_23 or k141_51_28

25. O-succinylhomoserine lyase (L-cysteine), EC 2.5.1.48
   L-Cysteine + O-Succinyl-L-homoserine -> L-Cystathionine + H+ + Succinate  (cytosol)
   Genes: k141_13_45 or k141_31_199 or k141_42_32

26. Homoserine O trans acetylase, EC 2.3.1.31
   Acetyl-CoA + L-Homoserine -> O Acetyl L homoserine + CoA  (cytosol)
   Genes: k141_18_95 or k141_42_32

27. Homoserine O-succinyltransferase, EC 2.3.1.46
   L-Homoserine + Succinyl-CoA -> CoA + O-Succinyl-L-homoserine  (cytosol)
   Genes: k141_18_95

28. O succinylhomoserine lyase  elimination   reversible, EC 2.5.1.48, 4.2.99.9
   H2O + O-Succinyl-L-homoserine -> 2-Oxobutanoate + H+ + Ammonium + Succinate  (cytosol)
   Genes: k141_13_45 or k141_31_199